A KEGG organism pathway
Organism: Yersinia pestis A1122 (Prokaryotes > Bacteria > Enterobacteria > Yersinia)
The steps and any description are KEGG's general ones. This genome's genes are matched to them by orthology.

[Reactions]
* 3-Oxo-OPC8-CoA => OPC6-CoA. OPC6-CoA + Acetyl-CoA <=> CoA + 3-Oxo-OPC8-CoA (R07891, EC 2.3.1.16). Catalysed by acetyl-CoA acyltransferase: fadA (A1122_07010), fadI (A1122_12315).
* 3-Oxo-OPC6-CoA => OPC4-CoA. OPC4-CoA + Acetyl-CoA <=> CoA + 3-Oxo-OPC6-CoA (R07895, EC 2.3.1.16). Catalysed by acetyl-CoA acyltransferase: fadA, fadI.
* 3-Oxo-OPC4-CoA => (+)-7-Isojasmonic acid CoA. (+)-7-Isojasmonic acid CoA + Acetyl-CoA <=> CoA + 3-Oxo-OPC4-CoA (R07899, EC 2.3.1.16). Catalysed by acetyl-CoA acyltransferase: fadA, fadI.
* Phosphatidylcholine => (9Z,12Z,15Z)-Octadecatrienoic acid. Phosphatidylcholine + H2O <=> 1-Acyl-sn-glycero-3-phosphocholine + (9Z,12Z,15Z)-Octadecatrienoic acid (R07859, EC 3.1.1.4). Catalysed by phospholipase A1/A2: A1122_06670.
* Phosphatidylcholine => (9Z,12Z,15Z)-Octadecatrienoic acid. Phosphatidylcholine + H2O <=> 2-Acyl-sn-glycero-3-phosphocholine + (9Z,12Z,15Z)-Octadecatrienoic acid (R07860, EC 3.1.1.32). Catalysed by phospholipase A1/A2: A1122_06670.

The pathway described above: alpha-Linolenic acid metabolism - Yersinia pestis A1122
KEGG pathway ypt00592
Class: Metabolism > Lipid metabolism
